One subsystem of 1380768.3 (emmamglass/PATHGENN), a genome-scale metabolic model of Campylobacter jejuni subsp. jejuni 00-2538: 3 reactions and 2 genes.
The model file names no subsystems; reactions are grouped by the subsystem or pathway that their identifiers have in BiGG, VMH, KEGG or MetaCyc, so a group may be only a fragment of its pathway.
The model names genes by KEGG entries, such as arb:A9P82_08655. These are probably homologs, not this organism's own genes.

- Trinitrotoluene + 2 NADPH + 2 H+ <=> 4-Hydroxylamino-2,6-dinitrotoluene + H2O + 2 NADP in the cytosol. rxn07804 (EC 1.-.-.-), encoded by arb:A9P82_08655 or poi:BOP93_21200.
- 2 NADH + 2 H+ + Trinitrotoluene <=> H2O + 2 NAD + 4-Hydroxylamino-2,6-dinitrotoluene in the cytosol. rxn07807 (EC 1.-.-.-), encoded by arb:A9P82_08655 or poi:BOP93_21200.
- 2 NADH + 2 H+ + Trinitrotoluene <=> 2-Hydroxylamino-4,6-dinitrotoluene + H2O + 2 NAD in the cytosol. rxn07832 (EC 1.-.-.-), encoded by arb:A9P82_08655 or poi:BOP93_21200.

Subsystem: Nitrotoluene degradation